Pathway: Biosynthesis of amino acids - Neodiprion fabricii
KEGG pathway nfb01230
Organism: Neodiprion fabricii (Eukaryotes > Animals > Insects > Hymenoptera)
Genes are placed on KEGG's reference pathway by orthology. The organism may not use every step.
Class: Pathway map

Glycolysis, core module involving three-carbon compounds (module M00002, complete in this genome):
1. Glycerone phosphate <=> D-Glyceraldehyde 3-phosphate. D-Glyceraldehyde 3-phosphate <=> Glycerone phosphate (R01015, EC 5.3.1.1). Catalysed by triosephosphate isomerase (TIM): Tpi (124181535).
2. D-Glyceraldehyde 3-phosphate <=> 3-Phospho-D-glyceroyl phosphate. D-Glyceraldehyde 3-phosphate + Orthophosphate + NAD+ <=> 3-Phospho-D-glyceroyl phosphate + NADH + H+ (R01061, EC 1.2.1.12). Catalysed by glyceraldehyde 3-phosphate dehydrogenase (phosphorylating): 124174463, 124174464.
3. 3-Phospho-D-glyceroyl phosphate <=> 3-Phospho-D-glycerate. ATP + 3-Phospho-D-glycerate <=> ADP + 3-Phospho-D-glyceroyl phosphate (R01512, EC 2.7.2.3). Catalysed by phosphoglycerate kinase: Pgk (124179621).
4. 3-Phospho-D-glycerate <=> 2-Phospho-D-glycerate. 2-Phospho-D-glycerate <=> 3-Phospho-D-glycerate (R01518, EC 5.4.2.11). Catalysed by 2,3-bisphosphoglycerate-dependent phosphoglycerate mutase: Pglym78 (124184278).
5. 2-Phospho-D-glycerate <=> Phosphoenolpyruvate. 2-Phospho-D-glycerate <=> Phosphoenolpyruvate + H2O (R00658, EC 4.2.1.11). Catalysed by enolase 1/2/3: Eno (124176323).
6. Phosphoenolpyruvate => Pyruvate. ATP + Pyruvate <=> ADP + Phosphoenolpyruvate (R00200, EC 2.7.1.40). Catalysed by pyruvate kinase: 124185579, 124185609.

Pentose phosphate pathway, non-oxidative phase, fructose-6P => ribose-5P (module M00007, complete in this genome):
1. D-Fructose 6-phosphate + D-Glyceraldehyde 3-phosphate <=> D-Erythrose 4-phosphate + D-Xylulose 5-phosphate (R01067, EC 2.2.1.1). Catalysed by transketolase: 124184093.
2. D-Erythrose 4-phosphate + D-Fructose 6-phosphate <=> Sedoheptulose 7-phosphate + D-Glyceraldehyde 3-phosphate. Sedoheptulose 7-phosphate + D-Glyceraldehyde 3-phosphate <=> D-Erythrose 4-phosphate + D-Fructose 6-phosphate (R08575, EC 2.2.1.2). Catalysed by transaldolase: Taldo (124185786).
3. Sedoheptulose 7-phosphate + D-Glyceraldehyde 3-phosphate <=> D-Ribose 5-phosphate + D-Xylulose 5-phosphate (R01641, EC 2.2.1.1). Catalysed by transketolase: 124184093.
4. D-Xylulose 5-phosphate <=> D-Ribulose 5-phosphate. D-Ribulose 5-phosphate <=> D-Xylulose 5-phosphate (R01529, EC 5.1.3.1). Catalysed by ribulose-phosphate 3-epimerase: Rpe (124179070).
5. D-Ribulose 5-phosphate <=> D-Ribose 5-phosphate. D-Ribose 5-phosphate <=> D-Ribulose 5-phosphate (R01056, EC 5.3.1.6). Catalysed by ribose 5-phosphate isomerase A: Rpi (124178424).

Citrate cycle, first carbon oxidation, oxaloacetate => 2-oxoglutarate (module M00010, complete in this genome):
1. Oxaloacetate + Acetyl-CoA => Citrate. Citrate + CoA <=> Acetyl-CoA + H2O + Oxaloacetate (R00351, EC 2.3.3.1). Catalysed by citrate synthase: kdn (124179432).
2. Citrate => Isocitrate. Citrate <=> cis-Aconitate + H2O (R01325, EC 4.2.1.3). Catalysed by aconitate hydratase: 124176370, 124184512. Then: Isocitrate <=> cis-Aconitate + H2O (R01900, EC 4.2.1.3). Catalysed by aconitate hydratase: 124176370, 124184512. Alternatively: Citrate <=> Isocitrate (R01324, EC 4.2.1.3). Catalysed by aconitate hydratase: 124176370, 124184512.
3. Isocitrate => 2-Oxoglutarate. Isocitrate + NADP+ <=> Oxalosuccinate + NADPH + H+ (R01899, EC 1.1.1.42). Catalysed by isocitrate dehydrogenase: Idh (124184017). Then: Oxalosuccinate <=> 2-Oxoglutarate + CO2 (R00268, EC 1.1.1.42). Catalysed by isocitrate dehydrogenase: Idh. Alternatively: Isocitrate + NADP+ <=> 2-Oxoglutarate + CO2 + NADPH + H+ (R00267, EC 1.1.1.42). Catalysed by isocitrate dehydrogenase: Idh. Alternatively: Isocitrate + NAD+ <=> 2-Oxoglutarate + CO2 + NADH + H+ (R00709, EC 1.1.1.41). Catalysed by isocitrate dehydrogenase (NAD+): Idh3b (124175113), Idh3g (124176771), Idh3a (124185658).

Serine biosynthesis, glycerate-3P => serine (module M00020, complete in this genome):
1. 3-Phospho-D-glycerate <=> 3-Phosphonooxypyruvate. 3-Phospho-D-glycerate + NAD+ <=> 3-Phosphonooxypyruvate + NADH + H+ (R01513, EC 1.1.1.95). Catalysed by D-3-phosphoglycerate dehydrogenase / 2-oxoglutarate reductase: 124181121.
2. 3-Phosphonooxypyruvate <=> O-Phospho-L-serine. O-Phospho-L-serine + 2-Oxoglutarate <=> 3-Phosphonooxypyruvate + L-Glutamate (R04173, EC 2.6.1.52). Catalysed by phosphoserine aminotransferase: 124185596.
3. O-Phospho-L-serine => L-Serine. O-Phospho-L-serine + H2O <=> L-Serine + Orthophosphate (R00582, EC 3.1.3.3). Catalysed by phosphoserine phosphatase: aay (124183089).

Proline biosynthesis, glutamate => proline (module M00015, complete in this genome):
1. L-Glutamate => L-Glutamyl 5-phosphate. ATP + L-Glutamate <=> ADP + L-Glutamyl 5-phosphate (R00239, EC 2.7.2.11). Catalysed by delta-1-pyrroline-5-carboxylate synthetase: P5CS (124184503).
2. L-Glutamyl 5-phosphate => L-Glutamate 5-semialdehyde. L-Glutamate 5-semialdehyde + Orthophosphate + NADP+ <=> L-Glutamyl 5-phosphate + NADPH + H+ (R03313, EC 1.2.1.41). Catalysed by delta-1-pyrroline-5-carboxylate synthetase: P5CS.
3. L-Glutamate 5-semialdehyde => (S)-1-Pyrroline-5-carboxylate. L-Glutamate 5-semialdehyde <=> (S)-1-Pyrroline-5-carboxylate + H2O (R03314). Non-enzymatic.
4. (S)-1-Pyrroline-5-carboxylate => L-Proline. L-Proline + NADP+ <=> (S)-1-Pyrroline-5-carboxylate + NADPH + H+ (R01251, EC 1.5.1.2). Catalysed by pyrroline-5-carboxylate reductase: 124183702, 124187732.

Cysteine biosynthesis, homocysteine + serine => cysteine (module M00338, complete in this genome):
1. L-Serine + L-Homocysteine => L-Cystathionine. L-Serine + L-Homocysteine <=> L-Cystathionine + H2O (R01290, EC 4.2.1.22). Catalysed by cystathionine beta-synthase: Cbs (124175217).
2. L-Cystathionine => L-Cysteine. L-Cystathionine + H2O <=> L-Cysteine + Ammonia + 2-Oxobutanoate (R01001, EC 4.4.1.1). Catalysed by cystathionine gamma-lyase: Cth (124181019).

Further reactions:
3-Methyl-2-oxobutanoic acid <=> L-Valine. L-Valine + 2-Oxoglutarate <=> 3-Methyl-2-oxobutanoic acid + L-Glutamate (R01214, EC 2.6.1.42). Catalysed by branched-chain amino acid aminotransferase: Bcat (124185330).
(S)-3-Methyl-2-oxopentanoic acid <=> L-Isoleucine. L-Isoleucine + 2-Oxoglutarate <=> (S)-3-Methyl-2-oxopentanoic acid + L-Glutamate (R02199, EC 2.6.1.42). Catalysed by branched-chain amino acid aminotransferase: Bcat.
L-Threonine => 2-Oxobutanoate. L-Threonine <=> 2-Oxobutanoate + Ammonia (R00996, EC 4.3.1.19). Catalysed by threonine dehydratase: 124177638, 124178030, 124178695, 124179825, 124181562, 124181563.
L-Methionine => S-Adenosyl-L-methionine. Orthophosphate + Diphosphate + S-Adenosyl-L-methionine <=> ATP + L-Methionine + H2O (R00177, EC 2.5.1.6). Catalysed by S-adenosylmethionine synthetase: Sam-S (124178063).
N-Acetylornithine => L-Ornithine. N-Acetylornithine + H2O <=> Acetate + L-Ornithine (R00669, EC 3.5.1.14). Catalysed by aminoacylase: 124179534.
L-Arginine => L-Ornithine + Urea. L-Arginine + H2O <=> L-Ornithine + Urea (R00551, EC 3.5.3.1). Catalysed by arginase: arg (124184947).
D-Fructose 6-phosphate <=> D-Fructose 1,6-bisphosphate. ATP + D-Fructose 6-phosphate <=> ADP + D-Fructose 1,6-bisphosphate (R00756, EC 2.7.1.11). Catalysed by 6-phosphofructokinase 1: Pfk (124176398).
D-Fructose 1,6-bisphosphate <=> D-Glyceraldehyde 3-phosphate. D-Fructose 1,6-bisphosphate <=> Glycerone phosphate + D-Glyceraldehyde 3-phosphate (R01068, EC 4.1.2.13). Catalysed by fructose-bisphosphate aldolase, class I: 124178503, 124178504.
Phenylpyruvate => L-Phenylalanine. L-Phenylalanine + 2-Oxoglutarate <=> Phenylpyruvate + L-Glutamate (R00694, EC 2.6.1.1). Catalysed by aspartate aminotransferase, cytoplasmic: Got1 (124180979); aspartate aminotransferase, mitochondrial: Got2 (124175266), 124182435, 124182436.
3-(4-Hydroxyphenyl)pyruvate => L-Tyrosine. L-Tyrosine + 2-Oxoglutarate <=> 3-(4-Hydroxyphenyl)pyruvate + L-Glutamate (R00734, EC 2.6.1.1). Catalysed by aspartate aminotransferase, cytoplasmic: Got1; aspartate aminotransferase, mitochondrial: Got2, 124182435, 124182436.
D-Ribose 5-phosphate => 5-Phospho-alpha-D-ribose 1-diphosphate. ATP + D-Ribose 5-phosphate <=> AMP + 5-Phospho-alpha-D-ribose 1-diphosphate (R01049, EC 2.7.6.1). Catalysed by ribose-phosphate pyrophosphokinase: Prps (124176306).
Pyruvate => Oxaloacetate. ATP + Pyruvate + HCO3- <=> ADP + Orthophosphate + Oxaloacetate (R00344, EC 6.4.1.1). Catalysed by pyruvate carboxylase: PCB (124185235).
L-Aspartate <=> Oxaloacetate. L-Aspartate + 2-Oxoglutarate <=> Oxaloacetate + L-Glutamate (R00355, EC 2.6.1.1). Catalysed by aspartate aminotransferase, cytoplasmic: Got1; aspartate aminotransferase, mitochondrial: Got2, 124182435, 124182436.
L-Aspartate => L-Asparagine. ATP + L-Aspartate + L-Glutamine + H2O <=> AMP + Diphosphate + L-Asparagine + L-Glutamate (R00578, EC 6.3.5.4). Catalysed by asparagine synthase (glutamine-hydrolysing): AsnS (124179957).
L-Glutamate => L-Glutamine. ATP + L-Glutamate + Ammonia <=> ADP + Orthophosphate + L-Glutamine (R00253, EC 6.3.1.2). Catalysed by glutamine synthetase: Gs2 (124187130).
L-Threonine <=> Glycine. L-Threonine <=> Glycine + Acetaldehyde (R00751, EC 4.1.2.48). Catalysed by threonine aldolase: 124174616.
Glycine <=> L-Serine. 5,10-Methylenetetrahydrofolate + Glycine + H2O <=> Tetrahydrofolate + L-Serine (R00945, EC 2.1.2.1). Catalysed by glycine hydroxymethyltransferase: Shmt (124176932).
L-Serine => Pyruvate. L-Serine <=> Pyruvate + Ammonia (R00220, EC 4.3.1.19). Catalysed by threonine dehydratase: 124177638, 124178030, 124178695, 124179825, 124181562, 124181563.
2-Oxoglutarate <=> L-Glutamate. L-Alanine + 2-Oxoglutarate <=> Pyruvate + L-Glutamate (R00258, EC 2.6.1.2). Catalysed by alanine transaminase: 124177446.
(S)-1-Pyrroline-5-carboxylate => L-Proline. L-Proline + NAD+ <=> (S)-1-Pyrroline-5-carboxylate + NADH + H+ (R01248, EC 1.5.1.2). Catalysed by pyrroline-5-carboxylate reductase: 124183702, 124187732.
L-Phenylalanine => L-Tyrosine. Tetrahydrobiopterin + L-Phenylalanine + Oxygen <=> Dihydrobiopterin + L-Tyrosine + H2O (R01795, EC 1.14.16.1). Catalysed by phenylalanine-4-hydroxylase: Hn (124176863).
L-Leucine <=> 4-Methyl-2-oxopentanoate. L-Leucine + 2-Oxoglutarate <=> 4-Methyl-2-oxopentanoate + L-Glutamate (R01090, EC 2.6.1.42). Catalysed by branched-chain amino acid aminotransferase: Bcat.

Other genes on the map:
124182271: glutamate synthase [NADH] isoform X1 [K00264; EC 1.4.1.14]

Modules complete in this genome:
Serine biosynthesis, glycerate-3P => serine (M00020)
Cysteine biosynthesis, homocysteine + serine => cysteine (M00338)
Citrate cycle, first carbon oxidation, oxaloacetate => 2-oxoglutarate (M00010)
Glycolysis, core module involving three-carbon compounds (M00002)
PRPP biosynthesis, ribose-5P => PRPP (M00005)
Pentose phosphate pathway, non-oxidative phase, fructose-6P => ribose-5P (M00007)
Proline biosynthesis, glutamate => proline (M00015)
